One subsystem of tarmod3 (hongzhonglu/AlphaGEM), a genome-scale metabolic model of Saccharomyces cerevisiae S288C: 32 reactions and 29 genes.

reaction | equation | compartment | EC | gene rule | PMID
aspartate kinase | ATP + L-aspartate => 4-phospho-L-aspartate + ADP | cytosol | 2.7.2.4 | O60163 | 9315655
aspartate-semialdehyde dehydrogenase | 4-phospho-L-aspartate + H+ + NADPH => L-aspartate 4-semialdehyde + NADP(+) + phosphate | cytosol | 1.2.1.11 | P78780 | 2570346
homoserine dehydrogenase (NADH) | H+ + L-aspartate 4-semialdehyde + NADH => L-homoserine + NAD | cytosol | 1.1.1.3 | O94671 | 8500624, 11341914
homoserine kinase | ATP + L-homoserine => ADP + H+ + O-phospho-L-homoserine | cytosol | 2.7.1.39 | O43056 | 8973190
threonine synthase | H2O + O-phospho-L-homoserine => L-threonine + phosphate | cytosol | 4.2.3.1 | Q42598 | 8082795
L-threonine deaminase | L-threonine => 2-oxobutanoate + ammonium | cytosol | 4.3.1.17, 4.3.1.19 | Q9URX3 or O59791 or P87131 or O59701 | 1628804
threonine aldolase | L-threonine => acetaldehyde + L-glycine | cytosol | 4.1.2.48 | Q10089 or O13940 | 9151955
glycine hydroxymethyltransferase | L-serine + THF <=> 5,10-methylenetetrahydrofolate + H2O + L-glycine | cytosol | 2.1.2.1 | Q10104 or O13972 | 8852837
homoserine dehydrogenase (NADP) | H+ + L-aspartate 4-semialdehyde + NADPH => L-homoserine + NADP(+) | cytosol | 1.1.1.3 | O94671 | 8500624
L-allo-threonine dehydrogenase | L-allothreonine + NADP(+) <=> H+ + L-2-amino-3-oxobutanoate + NADPH | cytosol | 1.1.1.381 | O74470 or Q9Y6Z9 or O13908 or Q9P7B4 | 12535615
glycine C-acetyltransferase | coenzyme A + L-2-amino-3-oxobutanoate => acetyl-CoA + L-glycine | cytosol | - | - | 3086094
L-2-amino-3-oxobutanoate decarboxylation (spontaneous) | H+ + L-2-amino-3-oxobutanoate => aminoacetone + carbon dioxide | cytosol | - | - | -
Aminoacetone:oxygen oxidoreductase(deaminating)(flavin-containing) | aminoacetone + H2O + oxygen => ammonium + hydrogen peroxide + methylglyoxal | cytosol | - | - | 3086094
L-serine dehydrogenase | L-serine + NADP(+) => H+ + L-alpha-formylglycine + NADPH | cytosol | 1.1.1.381 | O74470 or Q9Y6Z9 or O13908 or Q9P7B4 | 12535615
glycine hydroxymethyltransferase | L-serine + THF <=> 5,10-methylenetetrahydrofolate + H2O + L-glycine | mitochondrion | 2.1.2.1 | Q10104 | 22672422, 8852837
glycine cleavage system | L-glycine + NAD + THF => 5,10-methylenetetrahydrofolate + ammonium + carbon dioxide + NADH | mitochondrion | 1.4.4.2, 1.8.1.4, 2.1.2.10 | Q9HDV9 and O14110 and O00087 and Q09785 | -
glycine-cleavage complex (lipoamide) | H+ + L-glycine + lipoamide => carbon dioxide + S(8)-aminomethyldihydrolipoamide | mitochondrion | 1.4.4.2, 1.8.1.4, 2.1.2.10 | Q9HDV9 and O14110 and O00087 and Q09785 | -
glycine-cleavage system (lipoamide) | S(8)-aminomethyldihydrolipoamide + THF => 5,10-methylenetetrahydrofolate + ammonium + dihydrolipoamide | mitochondrion | 1.4.4.2, 1.8.1.4, 2.1.2.10 | Q9HDV9 and O14110 and O00087 and Q09785 | -
glycine-cleavage complex (lipoamide) | dihydrolipoamide + NAD => H+ + lipoamide + NADH | mitochondrion | 1.2.4.2, 1.4.4.2, 1.8.1.4, 2.1.2.10, 2.3.1.61 | (Q9HDV9 and O14110 and O00087 and Q09785) or (O94681 and O00087 and O74378) | -
glycine-cleavage complex (lipoylprotein) | L-glycine + lipoylprotein => carbon dioxide + S(8)-aminomethyldihydrolipoylprotein | mitochondrion | 1.4.4.2, 1.8.1.4, 2.1.2.10 | Q9HDV9 and O14110 and O00087 and Q09785 | -
glycine-cleavage complex (lipoylprotein) | H+ + S(8)-aminomethyldihydrolipoylprotein + THF => 5,10-methylenetetrahydrofolate + ammonium + dihydrolipoylprotein | mitochondrion | 1.4.4.2, 1.8.1.4, 2.1.2.10 | Q9HDV9 and O14110 and O00087 and Q09785 | -
glycine-cleavage complex (lipoylprotein) | dihydrolipoylprotein + NAD => H+ + lipoylprotein + NADH | mitochondrion | 1.4.4.2, 1.8.1.4, 2.1.2.10 | Q9HDV9 and O14110 and O00087 and Q09785 | -
L-allo-threonine aldolase | L-allothreonine => acetaldehyde + L-glycine | cytosol | 4.1.2.48 | Q10089 or O13940 | 9151955
L-threonine deaminase | L-threonine => 2-oxobutanoate + ammonium | mitochondrion | 4.3.1.19 | O94634 | 3289762
phosphoglycerate dehydrogenase | 3-phosphonato-D-glycerate(3-) + NAD => 3-phospho-hydroxypyruvate + H+ + NADH | cytosol | 1.1.1.399, 1.1.1.95 | P87228 | 12525494
phosphoserine transaminase | 3-phospho-hydroxypyruvate + L-glutamate => 2-oxoglutarate + 3-phospho-serine | cytosol | 2.6.1.52 | Q10349 | 8017107
phosphoglycerate dehydrogenase | NAD + 2-hydroxyglutarate <=> 2-oxoglutarate + H+ + NADH | cytosol | 1.1.1.95 | P87228 | -
phosphoserine phosphatase (L-serine) | 3-phospho-serine + H2O => L-serine + phosphate | cytosol | 3.1.3.3 | O74382 | 1326413
L-serine deaminase | L-serine => ammonium + pyruvate | cytosol | 4.3.1.17, 4.3.1.19 | Q9URX3 or O59791 or P87131 or O59701 | 2194168
acid phosphatase / phosphotransferase | H2O + O-phospho-L-threonine => L-threonine + phosphate | cytosol | 3.1.3.- | - | -
D-O-Phosphoserine phosphohydrolase | H2O + O-phosphonatooxy-D-serine(2-) <=> phosphate + D-Serine | cytosol | 3.1.3.3 | - | -
D-serine ammonia-lyase | D-Serine => ammonium + pyruvate | cytosol | 4.3.1.18 | Q9P5N3 or Q9US35 | -

Genes: O60163, P78780, Q9HDV9, O14110, O00087, Q09785, Q10104, O13972, O94681, O74378, O94671, O43056, Q10089, O13940, O74470, Q9Y6Z9, O13908, Q9P7B4, Q9URX3, O59791, P87131, O59701, O94634, P87228, O74382, Q10349, Q42598, Q9P5N3, Q9US35

Subsystem: Glycine, serine and threonine metabolism